Pathway: Metabolic pathways - Burkholderia pseudomallei MSHR346 (part 4 of 11)
KEGG pathway bpr01100
Organism: Burkholderia pseudomallei MSHR346 (Prokaryotes > Bacteria > Betaproteobacteria > Burkholderia)
Projected from a reference pathway through KEGG orthologs, so not all of it need apply to this organism.

Galactonate degradation, De Ley-Doudoroff pathway, galactonate => glycerate-3P (module M00552, complete in this genome):
3) 2-Dehydro-3-deoxy-6-phospho-D-galactonate <=> D-Glyceraldehyde 3-phosphate. 2-Dehydro-3-deoxy-6-phospho-D-galactonate <=> Pyruvate + D-Glyceraldehyde 3-phosphate (R01064, EC 4.1.2.21). Catalysed by 2-dehydro-3-deoxyphosphogalactonate aldolase: GBP346_A3632.
4) D-Glyceraldehyde 3-phosphate <=> 3-Phospho-D-glyceroyl phosphate. Reaction R01061 (gap), as in step 6 of module M00001.
5) 3-Phospho-D-glyceroyl phosphate <=> 3-Phospho-D-glycerate. Reaction R01512 (pgk), as in step 7 of module M00001.

Arginine succinyltransferase pathway, arginine => glutamate (module M00879, complete in this genome):
1) L-Arginine <=> N2-Succinyl-L-arginine. Succinyl-CoA + L-Arginine <=> CoA + N2-Succinyl-L-arginine (R00832, EC 2.3.1.109). Catalysed by arginine N-succinyltransferase: astA (GBP346_A2905), aruF (GBP346_A2906).
2) N2-Succinyl-L-arginine <=> N2-Succinyl-L-ornithine. N2-Succinyl-L-arginine + 2 H2O <=> N2-Succinyl-L-ornithine + CO2 + 2 Ammonia (R04189, EC 3.5.3.23). Catalysed by succinylarginine dihydrolase: astB (GBP346_A2903).
3) N2-Succinyl-L-ornithine <=> N-Succinyl-L-glutamate 5-semialdehyde. N2-Succinyl-L-ornithine + 2-Oxoglutarate <=> N-Succinyl-L-glutamate 5-semialdehyde + L-Glutamate (R04217, EC 2.6.1.81). Catalysed by succinylornithine aminotransferase: GBP346_A2907.
4) N-Succinyl-L-glutamate 5-semialdehyde <=> N-Succinyl-L-glutamate. N-Succinyl-L-glutamate 5-semialdehyde + NAD+ + H2O <=> N-Succinyl-L-glutamate + NADH + H+ (R05049, EC 1.2.1.71). Catalysed by succinylglutamic semialdehyde dehydrogenase: astD (GBP346_A2904).
5) N-Succinyl-L-glutamate <=> L-Glutamate. N-Succinyl-L-glutamate + H2O <=> L-Glutamate + Succinate (R00411, EC 3.5.1.96). Catalysed by succinylglutamate desuccinylase: astE (GBP346_A2902).

Molybdenum cofactor biosynthesis, GTP => molybdenum cofactor (module M00880, complete in this genome):
1) GTP <=> (8S)-3',8-Cyclo-7,8-dihydroguanosine 5'-triphosphate. GTP + S-Adenosyl-L-methionine + Reduced acceptor <=> (8S)-3',8-Cyclo-7,8-dihydroguanosine 5'-triphosphate + 5'-Deoxyadenosine + L-Methionine + Acceptor (R09394, EC 4.1.99.22). Catalysed by GTP 3',8-cyclase: moaA (GBP346_A2984).
2) (8S)-3',8-Cyclo-7,8-dihydroguanosine 5'-triphosphate <=> Precursor Z. (8S)-3',8-Cyclo-7,8-dihydroguanosine 5'-triphosphate + H2O <=> Precursor Z + Diphosphate (R11372, EC 4.6.1.17). Catalysed by cyclic pyranopterin monophosphate synthase: moaC (GBP346_A0748).
3) Precursor Z <=> Molybdopterin. Precursor Z + 2 Thiocarboxy-[sulfur-carrier protein] <=> Molybdopterin + 2 Sulfur-carrier protein (R09395, EC 2.8.1.12). Catalysed by molybdopterin synthase catalytic subunit: moaE (GBP346_A2335).
4) Molybdopterin <=> Adenylated molybdopterin. ATP + Molybdopterin <=> Diphosphate + Adenylated molybdopterin (R09726, EC 2.7.7.75). Catalysed by molybdopterin adenylyltransferase: GBP346_A3027.
5) Adenylated molybdopterin <=> Molybdoenzyme molybdenum cofactor. Adenylated molybdopterin + Molybdate <=> Molybdoenzyme molybdenum cofactor + AMP + H2O (R09735, EC 2.10.1.1). Catalysed by molybdopterin molybdotransferase: moeA (GBP346_A2337), GBP346_A2987.

Adenine ribonucleotide biosynthesis, IMP => ADP,ATP (module M00049, complete in this genome):
1) IMP <=> N6-(1,2-Dicarboxyethyl)-AMP. GTP + IMP + L-Aspartate <=> GDP + Orthophosphate + N6-(1,2-Dicarboxyethyl)-AMP (R01135, EC 6.3.4.4). Catalysed by adenylosuccinate synthase: purA (GBP346_A2286).
2) N6-(1,2-Dicarboxyethyl)-AMP <=> AMP. N6-(1,2-Dicarboxyethyl)-AMP <=> Fumarate + AMP (R01083, EC 4.3.2.2). Catalysed by adenylosuccinate lyase: purB.
3) AMP <=> ADP. ATP + AMP <=> 2 ADP (R00127, EC 2.7.4.3). Catalysed by adenylate kinase: GBP346_A0850.
4) ADP <=> ATP. ATP + NDP <=> ADP + Nucleoside triphosphate (R00331, EC 2.7.4.6). Catalysed by nucleoside-diphosphate kinase: GBP346_A2301.

CMP-KDO biosynthesis, ribulose-5P => CMP-KDO (module M00063, complete in this genome):
1) D-Ribulose 5-phosphate <=> D-Arabinose 5-phosphate. D-Arabinose 5-phosphate <=> D-Ribulose 5-phosphate (R01530, EC 5.3.1.13). Catalysed by arabinose-5-phosphate isomerase: GBP346_A0513, GBP346_A3390.
2) D-Arabinose 5-phosphate <=> 3-Deoxy-D-manno-octulosonate 8-phosphate. 3-Deoxy-D-manno-octulosonate 8-phosphate + Orthophosphate <=> Phosphoenolpyruvate + D-Arabinose 5-phosphate + H2O (R03254, EC 2.5.1.55). Catalysed by 2-dehydro-3-deoxyphosphooctonate aldolase (KDO 8-P synthase): kdsA_1 (GBP346_A2757), kdsA_2 (GBP346_A3392).
3) 3-Deoxy-D-manno-octulosonate 8-phosphate <=> 3-Deoxy-D-manno-octulosonate. 3-Deoxy-D-manno-octulosonate 8-phosphate + H2O <=> 3-Deoxy-D-manno-octulosonate + Orthophosphate (R03350, EC 3.1.3.45). Catalysed by 3-deoxy-D-manno-octulosonate 8-phosphate phosphatase (KDO 8-P phosphatase): GBP346_A0512, GBP346_A3391.
4) 3-Deoxy-D-manno-octulosonate <=> CMP-3-deoxy-D-manno-octulosonate. CTP + 3-Deoxy-D-manno-octulosonate <=> Diphosphate + CMP-3-deoxy-D-manno-octulosonate (R03351, EC 2.7.7.38). Catalysed by 3-deoxy-manno-octulosonate cytidylyltransferase (CMP-KDO synthetase): kdsB (GBP346_A0851).

Entner-Doudoroff pathway, glucose-6P => glyceraldehyde-3P + pyruvate (module M00008, complete in this genome):
1) beta-D-Glucose 6-phosphate <=> D-Glucono-1,5-lactone 6-phosphate. Reaction R02736 (zwf), as in step 1 of module M00004.
2) D-Glucono-1,5-lactone 6-phosphate <=> 6-Phospho-D-gluconate. Reaction R02035 (pgl, GBP346_A1211), as in step 2 of module M00004.
3) 6-Phospho-D-gluconate <=> 2-Dehydro-3-deoxy-6-phospho-D-gluconate. 6-Phospho-D-gluconate <=> 2-Dehydro-3-deoxy-6-phospho-D-gluconate + H2O (R02036, EC 4.2.1.12). Catalysed by phosphogluconate dehydratase: edd (GBP346_A3587).
4) 2-Dehydro-3-deoxy-6-phospho-D-gluconate <=> D-Glyceraldehyde 3-phosphate + Pyruvate (R05605, EC 4.1.2.14). Catalysed by 2-dehydro-3-deoxyphosphogluconate aldolase / (4S)-4-hydroxy-2-oxoglutarate aldolase: GBP346_A3586.

Assimilatory sulfate reduction, sulfate => H2S (module M00176, complete in this genome):
1) Sulfate <=> Adenylyl sulfate. ATP + Sulfate <=> Diphosphate + Adenylyl sulfate (R00529, EC 2.7.7.4). Catalysed by sulfate adenylyltransferase subunit 1: GBP346_A1004; sulfate adenylyltransferase subunit 2: GBP346_A1003, GBP346_A2632.
2) Adenylyl sulfate <=> 3'-Phosphoadenylyl sulfate. ATP + Adenylyl sulfate <=> ADP + 3'-Phosphoadenylyl sulfate (R00509, EC 2.7.1.25). Catalysed by adenylylsulfate kinase: cysC_1 (GBP346_A2108), GBP346_A2649, cysC_2 (GBP346_A2855), cysC_3 (GBP346_B2055).
3) 3'-Phosphoadenylyl sulfate <=> Sulfite. Thioredoxin + 3'-Phosphoadenylyl sulfate <=> Thioredoxin disulfide + Sulfite + Adenosine 3',5'-bisphosphate (R02021, EC 1.8.4.8). Catalysed by phosphoadenosine phosphosulfate reductase: GBP346_A1002.
4) Sulfite <=> Hydrogen sulfide. Hydrogen sulfide + 3 NADP+ + 3 H2O <=> Sulfite + 3 NADPH + 3 H+ (R00858, EC 1.8.1.2). Catalysed by sulfite reductase (NADPH) flavoprotein alpha-component: GBP346_B0995, GBP346_B1401; sulfite reductase (NADPH) hemoprotein beta-component: GBP346_A1000, GBP346_A1465.

Glycine cleavage system (module M00621, complete in this genome):
1) Glycine + Lipoylprotein <=> [Protein]-S8-aminomethyldihydrolipoyllysine + CO2 (R03425, EC 1.4.4.2). Catalysed by glycine cleavage system P protein (glycine dehydrogenase): gcvP (GBP346_A4101).
2) [Protein]-S8-aminomethyldihydrolipoyllysine + Tetrahydrofolate <=> Dihydrolipoylprotein + 5,10-Methylenetetrahydrofolate + Ammonia (R04125, EC 2.1.2.10). Catalysed by glycine cleavage system T protein (aminomethyltransferase): gcvT (GBP346_A4098).
3) Dihydrolipoylprotein <=> Lipoylprotein. Dihydrolipoylprotein + NAD+ <=> Lipoylprotein + NADH + H+ (R03815, EC 1.8.1.4). Catalysed by dihydrolipoyl dehydrogenase: lpdA_1, lpdA_2, lpdA_3.
4) From the substrate of step 2: Glycine + Tetrahydrofolate <=> Ammonia + 5,10-Methylenetetrahydrofolate. Glycine + Tetrahydrofolate + NAD+ <=> 5,10-Methylenetetrahydrofolate + Ammonia + CO2 + NADH + H+ (R01221, EC 1.4.1.27). Catalysed by glycine cleavage system P protein (glycine dehydrogenase): gcvP; dihydrolipoyl dehydrogenase: lpdA_1, lpdA_2, lpdA_3; glycine cleavage system T protein (aminomethyltransferase): gcvT; glycine cleavage system H protein: gcvH (GBP346_A4099).

Catechol ortho-cleavage, catechol => 3-oxoadipate (module M00568, complete in this genome):
1) Catechol <=> cis,cis-Muconate. Catechol + Oxygen <=> cis,cis-Muconate (R00817, EC 1.13.11.1). Catalysed by catechol 1,2-dioxygenase: catA (GBP346_B2007).
2) cis,cis-Muconate <=> (S)-5-Oxo-2,5-dihydrofuran-2-acetate (R06989, EC 5.5.1.1). Catalysed by muconate cycloisomerase: GBP346_B2006.
3) (S)-5-Oxo-2,5-dihydrofuran-2-acetate <=> 2-Oxo-2,3-dihydrofuran-5-acetate (R06990, EC 5.3.3.4). Catalysed by muconolactone D-isomerase: catC (GBP346_B2008).
4) 2-Oxo-2,3-dihydrofuran-5-acetate <=> 3-Oxoadipate. 2-Oxo-2,3-dihydrofuran-5-acetate + H2O <=> 3-Oxoadipate (R02991, EC 3.1.1.24). Catalysed by 3-oxoadipate enol-lactonase: pcaD (GBP346_B2729).

Leucine biosynthesis, 2-oxoisovalerate => 2-oxoisocaproate (module M00432, complete in this genome):
1) 3-Methyl-2-oxobutanoic acid + Acetyl-CoA <=> alpha-Isopropylmalate. alpha-Isopropylmalate + CoA <=> Acetyl-CoA + 3-Methyl-2-oxobutanoic acid + H2O (R01213, EC 2.3.3.13). Catalysed by 2-isopropylmalate synthase: GBP346_A0479, leuA (GBP346_A1302).
2) alpha-Isopropylmalate => (2R,3S)-3-Isopropylmalate. alpha-Isopropylmalate <=> 2-Isopropylmaleate + H2O (R03968, EC 4.2.1.33). Catalysed by 3-isopropylmalate/(R)-2-methylmalate dehydratase large subunit: leuC (GBP346_B1732); 3-isopropylmalate/(R)-2-methylmalate dehydratase small subunit: leuD (GBP346_B1731). Then: (2R,3S)-3-Isopropylmalate <=> 2-Isopropylmaleate + H2O (R04001, EC 4.2.1.33). Catalysed by 3-isopropylmalate/(R)-2-methylmalate dehydratase large subunit: leuC; 3-isopropylmalate/(R)-2-methylmalate dehydratase small subunit: leuD.
3) (2R,3S)-3-Isopropylmalate <=> 4-Methyl-2-oxopentanoate. (2R,3S)-3-Isopropylmalate + NAD+ <=> (2S)-2-Isopropyl-3-oxosuccinate + NADH + H+ (R04426, EC 1.1.1.85). Catalysed by 3-isopropylmalate dehydrogenase: leuB (GBP346_B1730). Then: 4-Methyl-2-oxopentanoate + CO2 <=> (2S)-2-Isopropyl-3-oxosuccinate (R01652). Non-enzymatic.

Fatty acid biosynthesis, initiation (module M00082, complete in this genome):
1) Acetyl-CoA <=> Malonyl-CoA. ATP + Acetyl-CoA + HCO3- <=> ADP + Orthophosphate + Malonyl-CoA (R00742, EC 6.4.1.2). Catalysed by acetyl-CoA carboxylase, biotin carboxylase subunit: accC_1 (GBP346_A3649), accC_2 (GBP346_B2947); acetyl-CoA carboxylase carboxyl transferase subunit alpha: accA (GBP346_A2664); acetyl-CoA carboxylase carboxyl transferase subunit beta: accD (GBP346_B1721); acetyl-CoA carboxylase biotin carboxyl carrier protein: accB (GBP346_A3648), GBP346_B2948.
2) Malonyl-CoA <=> Malonyl-[acyl-carrier protein]. Malonyl-CoA + Acyl-carrier protein <=> CoA + Malonyl-[acyl-carrier protein] (R01626, EC 2.3.1.39). Catalysed by [acyl-carrier-protein] S-malonyltransferase: mdcH (GBP346_A1491), fabD_1 (GBP346_A2972).
3) From the substrate of step 1: Acetyl-CoA <=> Acetyl-[acyl-carrier protein]. Reaction R01624. No gene is listed for this step.
4) Acetyl-[acyl-carrier protein] + Malonyl-[acyl-carrier protein] <=> Acetoacetyl-[acp]. Reaction R04355 (fabF), as in step 1 of module M00083.
* Alternative to steps 3-4: Acetyl-CoA + Malonyl-[acyl-carrier protein] <=> Acetoacetyl-[acp]. Acetyl-CoA + Malonyl-[acyl-carrier protein] <=> Acetoacetyl-[acp] + CoA + CO2 (R10707, EC 2.3.1.180). Catalysed by 3-oxoacyl-[acyl-carrier-protein] synthase III: GBP346_A2973, GBP346_A4062, GBP346_A4064, GBP346_B3329.

Pyrrolnitrin biosynthesis, tryptophan => pyrrolnitrin (module M00790, complete in this genome):
1) L-Tryptophan <=> 7-Chloro-L-tryptophan. L-Tryptophan + FADH2 + Cl- + Oxygen + H+ <=> 7-Chloro-L-tryptophan + FAD + 2 H2O (R09570, EC 1.14.19.9). Catalysed by tryptophan 7-halogenase: GBP346_B2172.
2) 7-Chloro-L-tryptophan <=> Monodechloroaminopyrrolnitrin. 7-Chloro-L-tryptophan + Oxygen <=> Monodechloroaminopyrrolnitrin + CO2 + 2 H2O (R11105). Catalysed by monodechloroaminopyrrolnitrin synthase: GBP346_B2173.
3) Monodechloroaminopyrrolnitrin <=> Aminopyrrolnitrin. Monodechloroaminopyrrolnitrin + FADH2 + Cl- + Oxygen + H+ <=> Aminopyrrolnitrin + FAD + 2 H2O (R11106, EC 1.14.19.-). Catalysed by tetracycline 7-halogenase / FADH2 O2-dependent halogenase: GBP346_B2174.
4) Aminopyrrolnitrin <=> Pyrrolnitrin. Aminopyrrolnitrin + 2 NADPH + 2 Oxygen + 2 H+ <=> Pyrrolnitrin + 2 NADP+ + 2 H2O (R11107, EC 1.14.13.-). Catalysed by aminopyrrolnitrin oxygenase: GBP346_B2175.

dTDP-L-Rha biosynthesis, Glc-1P => dTDP-L-Rha (module M00793, complete in this genome):
1) D-Glucose 1-phosphate <=> dTDP-glucose. dTTP + D-Glucose 1-phosphate <=> Diphosphate + dTDP-glucose (R02328, EC 2.7.7.24). Catalysed by glucose-1-phosphate thymidylyltransferase: rfbA (GBP346_A3283).
2) dTDP-glucose <=> dTDP-4-oxo-6-deoxy-D-glucose. dTDP-glucose <=> dTDP-4-oxo-6-deoxy-D-glucose + H2O (R06513, EC 4.2.1.46). Catalysed by dTDP-glucose 4,6-dehydratase: rfbB (GBP346_A3284).
3) dTDP-4-oxo-6-deoxy-D-glucose <=> dTDP-4-dehydro-beta-L-rhamnose (R06514, EC 5.1.3.13). Catalysed by dTDP-4-dehydrorhamnose 3,5-epimerase: rfbC (GBP346_A3282).
4) dTDP-4-dehydro-beta-L-rhamnose <=> dTDP-L-rhamnose. dTDP-L-rhamnose + NADP+ <=> dTDP-4-dehydro-beta-L-rhamnose + NADPH + H+ (R02777, EC 1.1.1.133). Catalysed by dTDP-4-dehydrorhamnose reductase: rfbD (GBP346_A3281).

Lipoic acid biosynthesis, plants and bacteria, octanoyl-ACP => dihydrolipoyl-E2/H (module M00881, complete in this genome):
1) Octanoyl-[acp] <=> [Lipoyl-carrier protein E2]-N6-octanoyl-L-lysine. Octanoyl-[acp] + Lipoyl-carrier protein E2 <=> [Lipoyl-carrier protein E2]-N6-octanoyl-L-lysine + Acyl-carrier protein (R12427, EC 2.3.1.181). Catalysed by lipoyl(octanoyl) transferase: lipB (GBP346_A0371).
2) [Lipoyl-carrier protein E2]-N6-octanoyl-L-lysine <=> Enzyme N6-(dihydrolipoyl)lysine. [Lipoyl-carrier protein E2]-N6-octanoyl-L-lysine + [Fe-S] cluster scaffold protein carrying a [4Fe-4S]2+ cluster + 2 S-Adenosyl-L-methionine + 2 Reduced [2Fe-2S] ferredoxin + 8 H+ <=> Enzyme N6-(dihydrolipoyl)lysine + [Fe-S] cluster scaffold protein + 2 Hydrogen sulfide + 4 Fe2+ + 2 L-Methionine + 2 5'-Deoxyadenosine + 2 Oxidized [2Fe-2S] ferredoxin (R12423, EC 2.8.1.8). Catalysed by lipoyl synthase: lipA (GBP346_A0372).
3) From the substrate of step 1: Octanoyl-[acp] <=> [Glycine cleavage system H]-N6-octanoyl-L-lysine. Octanoyl-[acp] + Glycine cleavage system H <=> [Glycine cleavage system H]-N6-octanoyl-L-lysine + Acyl-carrier protein (R12428, EC 2.3.1.181). Catalysed by lipoyl(octanoyl) transferase: lipB.
4) [Glycine cleavage system H]-N6-octanoyl-L-lysine <=> Dihydrolipoylprotein. [Glycine cleavage system H]-N6-octanoyl-L-lysine + [Fe-S] cluster scaffold protein carrying a [4Fe-4S]2+ cluster + 2 S-Adenosyl-L-methionine + 2 Reduced [2Fe-2S] ferredoxin + 8 H+ <=> Dihydrolipoylprotein + [Fe-S] cluster scaffold protein + 2 Hydrogen sulfide + 4 Fe2+ + 2 L-Methionine + 2 5'-Deoxyadenosine + 2 Oxidized [2Fe-2S] ferredoxin (R12424, EC 2.8.1.8). Catalysed by lipoyl synthase: lipA.

Hydroxyproline degradation, trans-4-hydroxy-L-proline => 2-oxoglutarate (module M00948, complete in this genome):
1) Hydroxyproline <=> cis-4-Hydroxy-D-proline (R03296, EC 5.1.1.8). Catalysed by 4-hydroxyproline epimerase: GBP346_B3146.
2) cis-4-Hydroxy-D-proline <=> 1-Pyrroline-4-hydroxy-2-carboxylate. cis-4-Hydroxy-D-proline + Acceptor <=> 1-Pyrroline-4-hydroxy-2-carboxylate + Reduced acceptor (R11428, EC 1.5.99.-). Catalysed by D-hydroxyproline dehydrogenase subunit beta: GBP346_B3147; D-hydroxyproline dehydrogenase subunit alpha: GBP346_B3149; D-hydroxyproline dehydrogenase subunit gamma: GBP346_B3148.
3) 1-Pyrroline-4-hydroxy-2-carboxylate <=> 2,5-Dioxopentanoate. 1-Pyrroline-4-hydroxy-2-carboxylate + H2O <=> 2,5-Dioxopentanoate + Ammonia (R02280, EC 3.5.4.22). Catalysed by 1-pyrroline-4-hydroxy-2-carboxylate deaminase: GBP346_B3144.
4) 2,5-Dioxopentanoate <=> 2-Oxoglutarate. 2,5-Dioxopentanoate + NADP+ + H2O <=> 2-Oxoglutarate + NADPH + H+ (R00264, EC 1.2.1.26, 1.2.1.3). Catalysed by aldehyde dehydrogenase (NAD+): GBP346_A1075, GBP346_A2256; 2,5-dioxopentanoate dehydrogenase: GBP346_B2716, GBP346_B3141.

Guanine ribonucleotide degradation, GMP => Urate (module M00959, complete in this genome):
1) GMP <=> Guanosine. GMP + H2O <=> Guanosine + Orthophosphate (R01227, EC 3.1.3.5). Catalysed by 5'/3'-nucleotidase: surE.
2) Guanosine <=> Guanine. Guanosine + Orthophosphate <=> Guanine + alpha-D-Ribose 1-phosphate (R02147, EC 2.4.2.1). Catalysed by purine-nucleoside/S-methyl-5'-thioadenosine phosphorylase / adenosine deaminase: GBP346_A2275.
3) Guanine <=> Xanthine. Guanine + H2O <=> Xanthine + Ammonia (R01676, EC 3.5.4.3). Catalysed by guanine deaminase: guaD (GBP346_A3117).
4) Xanthine <=> Urate. Reaction R02103 (xdhA, xdhB), as in step 7 of module M00958.

Thiamine salvage pathway, HMP/HET => TMP (module M00899, complete in this genome):
1) 5-(2-Hydroxyethyl)-4-methylthiazole <=> 4-Methyl-5-(2-phosphooxyethyl)thiazole. ATP + 5-(2-Hydroxyethyl)-4-methylthiazole <=> ADP + 4-Methyl-5-(2-phosphooxyethyl)thiazole (R04448, EC 2.7.1.50). Catalysed by hydroxyethylthiazole kinase: GBP346_B0846.
2) New starting compound: 4-Amino-5-hydroxymethyl-2-methylpyrimidine <=> 4-Amino-2-methyl-5-(phosphooxymethyl)pyrimidine. ATP + 4-Amino-5-hydroxymethyl-2-methylpyrimidine <=> ADP + 4-Amino-2-methyl-5-(phosphooxymethyl)pyrimidine (R03471, EC 2.7.1.49). Catalysed by hydroxymethylpyrimidine/phosphomethylpyrimidine kinase: thiD_1 (GBP346_A2585), GBP346_A3295, thiD_2 (GBP346_B0804).
3) 4-Amino-2-methyl-5-(phosphooxymethyl)pyrimidine <=> 4-Amino-5-hydroxymethyl-2-methylpyrimidine diphosphate. ATP + 4-Amino-2-methyl-5-(phosphooxymethyl)pyrimidine <=> ADP + 4-Amino-5-hydroxymethyl-2-methylpyrimidine diphosphate (R04509, EC 2.7.4.7). Catalysed by hydroxymethylpyrimidine/phosphomethylpyrimidine kinase: thiD_1, GBP346_A3295, thiD_2.
4) 4-Amino-5-hydroxymethyl-2-methylpyrimidine diphosphate + 4-Methyl-5-(2-phosphooxyethyl)thiazole <=> Thiamin monophosphate. 4-Amino-5-hydroxymethyl-2-methylpyrimidine diphosphate + 4-Methyl-5-(2-phosphooxyethyl)thiazole <=> Diphosphate + Thiamin monophosphate (R03223, EC 2.5.1.3). Catalysed by thiamine-phosphate pyrophosphorylase: GBP346_A3863.

GDP-DDmanHep biosynthesis, sedoheptulose-7P => GDP-DDmanHep (module M01028, complete in this genome):
1) Sedoheptulose 7-phosphate <=> D-glycero-alpha-D-manno-Heptose 7-phosphate (R09769, EC 5.3.1.28). Catalysed by D-sedoheptulose 7-phosphate isomerase: GBP346_A3420, GBP346_A4004.
2) D-glycero-alpha-D-manno-Heptose 7-phosphate <=> D-glycero-alpha-D-manno-Heptose 1,7-bisphosphate. D-glycero-alpha-D-manno-Heptose 7-phosphate + ATP <=> D-glycero-alpha-D-manno-Heptose 1,7-bisphosphate + ADP (R09770, EC 2.7.1.168). Catalysed by D-glycero-alpha-D-manno-heptose-7-phosphate kinase: GBP346_A3421.
3) D-glycero-alpha-D-manno-Heptose 1,7-bisphosphate <=> D-glycero-alpha-D-manno-Heptose 1-phosphate. D-glycero-alpha-D-manno-Heptose 1,7-bisphosphate + H2O <=> D-glycero-alpha-D-manno-Heptose 1-phosphate + Orthophosphate (R09771, EC 3.1.3.83). Catalysed by D-glycero-D-manno-heptose 1,7-bisphosphate phosphatase: GBP346_A0628, GBP346_A3418, GBP346_B2531.
4) D-glycero-alpha-D-manno-Heptose 1-phosphate <=> GDP-D-glycero-alpha-D-manno-heptose. D-glycero-alpha-D-manno-Heptose 1-phosphate + GTP <=> GDP-D-glycero-alpha-D-manno-heptose + Diphosphate (R09772, EC 2.7.7.71). Catalysed by D-glycero-alpha-D-manno-heptose 1-phosphate guanylyltransferase: GBP346_A3419.

UDP-MurNAc biosynthesis, anhMurNAc => UDP-MurNAc (module M00996, complete in this genome):
1) 1,6-Anhydro-N-acetyl-beta-muramate <=> N-Acetylmuramic acid 6-phosphate. ATP + 1,6-Anhydro-N-acetyl-beta-muramate + H2O <=> ADP + N-Acetylmuramic acid 6-phosphate (R12755, EC 2.7.1.170). Catalysed by anhydro-N-acetylmuramic acid kinase: anmK (GBP346_A3548).
2) N-Acetylmuramic acid 6-phosphate <=> N-Acetylmuramate. N-Acetylmuramic acid 6-phosphate + H2O <=> N-Acetylmuramate + Orthophosphate (R11785, EC 3.1.3.105). Catalysed by N-acetyl-D-muramate 6-phosphate phosphatase: gph_1 (GBP346_A3072).
3) N-Acetylmuramate <=> N-Acetylmuramic acid alpha-1-phosphate. N-Acetylmuramate + ATP <=> N-Acetylmuramic acid alpha-1-phosphate + ADP (R11024, EC 2.7.1.221). Catalysed by N-acetylmuramate 1-kinase: GBP346_A0618.
4) N-Acetylmuramic acid alpha-1-phosphate <=> UDP-N-acetylmuramate. N-Acetylmuramic acid alpha-1-phosphate + UTP <=> UDP-N-acetylmuramate + Diphosphate (R11025, EC 2.7.7.99). Catalysed by N-acetyl-alpha-D-muramate 1-phosphate uridylyltransferase: GBP346_A0617.

Serine biosynthesis, glycerate-3P => serine (module M00020, complete in this genome):
1) 3-Phospho-D-glycerate <=> 3-Phosphonooxypyruvate. 3-Phospho-D-glycerate + NAD+ <=> 3-Phosphonooxypyruvate + NADH + H+ (R01513, EC 1.1.1.95). Catalysed by D-3-phosphoglycerate dehydrogenase / 2-oxoglutarate reductase: GBP346_A0055, GBP346_A1360.
2) 3-Phosphonooxypyruvate <=> O-Phospho-L-serine. O-Phospho-L-serine + 2-Oxoglutarate <=> 3-Phosphonooxypyruvate + L-Glutamate (R04173, EC 2.6.1.52). Catalysed by phosphoserine aminotransferase: GBP346_A2634, serC (GBP346_A3066).
3) O-Phospho-L-serine <=> L-Serine. O-Phospho-L-serine + H2O <=> L-Serine + Orthophosphate (R00582, EC 3.1.3.3). Catalysed by phosphoserine phosphatase: serB (GBP346_A2265).

Phenylalanine biosynthesis, chorismate => phenylpyruvate => phenylalanine (module M00024, complete in this genome):
1) Chorismate <=> Prephenate (R01715, EC 5.4.99.5). Catalysed by chorismate mutase: GBP346_A3143; chorismate mutase / prephenate dehydratase: pheA (GBP346_A3065).
2) Prephenate <=> Phenylpyruvate. Prephenate <=> Phenylpyruvate + H2O + CO2 (R01373, EC 4.2.1.51, 4.2.1.91). Catalysed by cyclohexadienyl dehydratase: GBP346_A4138; chorismate mutase / prephenate dehydratase: pheA.
3) Phenylpyruvate <=> L-Phenylalanine. L-Phenylalanine + 2-Oxoglutarate <=> Phenylpyruvate + L-Glutamate (R00694, EC 2.6.1.57, 2.6.1.9). Catalysed by histidinol-phosphate aminotransferase: hisC_1, GBP346_A2039, hisC_2, GBP346_B0303; aromatic-amino-acid transaminase: GBP346_B0437, GBP346_B2451, GBP346_B3179.

Proline biosynthesis, glutamate => proline (module M00015, complete in this genome):
1) L-Glutamate <=> L-Glutamyl 5-phosphate. ATP + L-Glutamate <=> ADP + L-Glutamyl 5-phosphate (R00239, EC 2.7.2.11). Catalysed by glutamate 5-kinase: proB (GBP346_A3671).
2) L-Glutamyl 5-phosphate <=> L-Glutamate 5-semialdehyde. L-Glutamate 5-semialdehyde + Orthophosphate + NADP+ <=> L-Glutamyl 5-phosphate + NADPH + H+ (R03313, EC 1.2.1.41). Catalysed by glutamate-5-semialdehyde dehydrogenase: proA (GBP346_A3592).
3) L-Glutamate 5-semialdehyde <=> (S)-1-Pyrroline-5-carboxylate. L-Glutamate 5-semialdehyde <=> (S)-1-Pyrroline-5-carboxylate + H2O (R03314). Non-enzymatic.
4) (S)-1-Pyrroline-5-carboxylate <=> L-Proline. L-Proline + NADP+ <=> (S)-1-Pyrroline-5-carboxylate + NADPH + H+ (R01251, EC 1.5.1.2). Catalysed by pyrroline-5-carboxylate reductase: proC (GBP346_A3478).

Acylglycerol degradation (module M00098, complete in this genome):
1) Triacylglycerol <=> 1,2-Diacyl-sn-glycerol. Triacylglycerol + H2O <=> 1,2-Diacyl-sn-glycerol + Fatty acid (R02250, EC 3.1.1.3). Catalysed by triacylglycerol lipase: GBP346_B1785, GBP346_B2627.
2) 1,2-Diacyl-sn-glycerol <=> 1-Acylglycerol. 1,2-Diacyl-sn-glycerol + H2O <=> 1-Acylglycerol + Fatty acid (R02687, EC 3.1.1.3). Catalysed by triacylglycerol lipase: GBP346_B1785, GBP346_B2627.
3) 1-Acylglycerol <=> Glycerol. 1-Acylglycerol + H2O <=> Glycerol + Fatty acid (R01351, EC 3.1.1.23). Catalysed by acylglycerol lipase: GBP346_A3051.

UDP-Glc biosynthesis, Glc => UDP-Glc (module M00549, complete in this genome):
1) alpha-D-Glucose <=> alpha-D-Glucose 6-phosphate. Reaction R01786 (GBP346_A3192), as in step 1 of module M00001.
2) alpha-D-Glucose 6-phosphate <=> D-Glucose 1-phosphate. D-Glucose 1-phosphate <=> alpha-D-Glucose 6-phosphate (R00959, EC 5.4.2.2). Catalysed by phosphomannomutase / phosphoglucomutase: GBP346_A3263.
3) D-Glucose 1-phosphate <=> UDP-glucose. UTP + D-Glucose 1-phosphate <=> Diphosphate + UDP-glucose (R00289, EC 2.7.7.9). Catalysed by UTP--glucose-1-phosphate uridylyltransferase: galU_1 (GBP346_A1713), galU_2 (GBP346_A3388), galU_3 (GBP346_B1702).

Betaine biosynthesis, choline => betaine (module M00555, complete in this genome):
1) Choline <=> Betaine aldehyde. Choline + Acceptor <=> Betaine aldehyde + Reduced acceptor (R01025, EC 1.1.99.1). Catalysed by choline dehydrogenase: betA (GBP346_B1166).
2) Betaine aldehyde <=> Betaine. Betaine aldehyde + NAD+ + H2O <=> Betaine + NADH + 2 H+ (R02565, EC 1.2.1.8). Catalysed by betaine-aldehyde dehydrogenase: betB (GBP346_B1165). Alternatively: Betaine aldehyde + NADP+ + H2O <=> Betaine + NADPH + 2 H+ (R02566, EC 1.2.1.8). Catalysed by betaine-aldehyde dehydrogenase: betB.

Assimilatory nitrate reduction, nitrate => ammonia (module M00531, complete in this genome):
1) Nitrate <=> Nitrite. Nitrite + Acceptor + H2O <=> Nitrate + Reduced acceptor (R00798, EC 1.7.99.-). Catalysed by nitrate reductase / nitrite oxidoreductase, alpha subunit: GBP346_A2805, GBP346_B0875; nitrate reductase / nitrite oxidoreductase, beta subunit: narH_1 (GBP346_A2806), narH_2 (GBP346_B0874); assimilatory nitrate reductase catalytic subunit: GBP346_A0483; nitrate reductase gamma subunit: narI_1 (GBP346_A2808), narI_2 (GBP346_B0872).
2) Nitrite <=> Ammonia. Ammonia + 3 NAD+ + 2 H2O <=> Nitrite + 3 NADH + 3 H+ (R00787, EC 1.7.1.15, 1.7.1.4). Catalysed by nitrite reductase (NADH) large subunit: nirB_2 (GBP346_B0997); nitrite reductase (NADH) small subunit: nirD (GBP346_B0996); nitrite reductase [NAD(P)H] small subunit: GBP346_A0484; nitrite reductase [NAD(P)H] large subunit: nirB_1 (GBP346_A0485). Alternatively: Ammonia + 3 NADP+ + 2 H2O <=> Nitrite + 3 NADPH + 3 H+ (R00789, EC 1.7.1.4). Catalysed by nitrite reductase [NAD(P)H] small subunit: GBP346_A0484; nitrite reductase [NAD(P)H] large subunit: nirB_1.

Phosphatidylcholine (PC) biosynthesis, PE => PC (module M00091, complete in this genome):
1) Phosphatidylethanolamine <=> Phosphatidyl-N-methylethanolamine. S-Adenosyl-L-methionine + Phosphatidylethanolamine <=> S-Adenosyl-L-homocysteine + Phosphatidyl-N-methylethanolamine (R02056, EC 2.1.1.17). Catalysed by phosphatidylethanolamine/phosphatidyl-N-methylethanolamine N-methyltransferase: pmtA (GBP346_A3095).
2) Phosphatidyl-N-methylethanolamine <=> Phosphatidyl-N-dimethylethanolamine. S-Adenosyl-L-methionine + Phosphatidyl-N-methylethanolamine <=> S-Adenosyl-L-homocysteine + Phosphatidyl-N-dimethylethanolamine (R03424, EC 2.1.1.71). Catalysed by phosphatidylethanolamine/phosphatidyl-N-methylethanolamine N-methyltransferase: pmtA.
3) Phosphatidyl-N-dimethylethanolamine <=> Phosphatidylcholine. S-Adenosyl-L-methionine + Phosphatidyl-N-dimethylethanolamine <=> S-Adenosyl-L-homocysteine + Phosphatidylcholine (R01320, EC 2.1.1.71). Catalysed by phosphatidylethanolamine/phosphatidyl-N-methylethanolamine N-methyltransferase: pmtA.

Phosphatidylethanolamine (PE) biosynthesis, PA => PS => PE (module M00093, complete in this genome):
1) Phosphatidate <=> CDP-diacylglycerol. CTP + Phosphatidate <=> Diphosphate + CDP-diacylglycerol (R01799, EC 2.7.7.41). Catalysed by phosphatidate cytidylyltransferase: cdsA (GBP346_A2557).
2) CDP-diacylglycerol <=> Phosphatidylserine. CDP-diacylglycerol + L-Serine <=> CMP + Phosphatidylserine (R01800, EC 2.7.8.8). Catalysed by CDP-diacylglycerol---serine O-phosphatidyltransferase: GBP346_A1301.
3) Phosphatidylserine <=> Phosphatidylethanolamine. Phosphatidylserine <=> Phosphatidylethanolamine + CO2 (R02055, EC 4.1.1.65). Catalysed by phosphatidylserine decarboxylase: GBP346_A1300, GBP346_B2536.

Arginine biosynthesis, ornithine => arginine (module M00844, complete in this genome):
1) Carbamoyl phosphate + L-Ornithine <=> L-Citrulline. Carbamoyl phosphate + L-Ornithine <=> Orthophosphate + L-Citrulline (R01398, EC 2.1.3.3). Catalysed by ornithine carbamoyltransferase: argF_1 (GBP346_A0844), argF_2 (GBP346_A2011).
2) L-Citrulline + L-Aspartate <=> N-(L-Arginino)succinate. ATP + L-Citrulline + L-Aspartate <=> AMP + Diphosphate + N-(L-Arginino)succinate (R01954, EC 6.3.4.5). Catalysed by argininosuccinate synthase: argG_1 (GBP346_A0224), argG_2 (GBP346_A2042).
3) N-(L-Arginino)succinate <=> L-Arginine + Fumarate. N-(L-Arginino)succinate <=> Fumarate + L-Arginine (R01086, EC 4.3.2.1). Catalysed by argininosuccinate lyase: argH_1 (GBP346_A1059), argH_2 (GBP346_A2043), GBP346_A2048, GBP346_A2629.

GDP-Man biosynthesis, Fru-6P => GDP-Man (module M01000, complete in this genome):
1) D-Fructose 6-phosphate <=> D-Mannose 6-phosphate. D-Mannose 6-phosphate <=> D-Fructose 6-phosphate (R00772, EC 5.3.1.8). Catalysed by mannose-1-phosphate guanylyltransferase / mannose-6-phosphate isomerase: GBP346_A0556, GBP346_A3437, GBP346_B1927.
2) D-Mannose 6-phosphate <=> D-Mannose 1-phosphate (R01818, EC 5.4.2.8). Catalysed by phosphomannomutase / phosphoglucomutase: GBP346_A3263.
3) D-Mannose 1-phosphate <=> GDP-mannose. GTP + D-Mannose 1-phosphate <=> Diphosphate + GDP-mannose (R00885, EC 2.7.7.13). Catalysed by mannose-1-phosphate guanylyltransferase / mannose-6-phosphate isomerase: GBP346_A0556, GBP346_A3437, GBP346_B1927.

GDP-D-Rha biosynthesis, GDP-Man => GDP-D-Rha (module M01018, complete in this genome):
1) GDP-mannose <=> GDP-4-dehydro-6-deoxy-D-mannose. GDP-mannose <=> GDP-4-dehydro-6-deoxy-D-mannose + H2O (R00888, EC 4.2.1.47). Catalysed by GDPmannose 4,6-dehydratase: gmd (GBP346_B1713).
2) GDP-4-dehydro-6-deoxy-D-mannose <=> GDP-6-deoxy-D-mannose. GDP-6-deoxy-D-mannose + NAD+ <=> GDP-4-dehydro-6-deoxy-D-mannose + NADH + H+ (R03397, EC 1.1.1.281). Catalysed by GDP-4-dehydro-6-deoxy-D-mannose reductase: GBP346_A3422. Alternatively: GDP-6-deoxy-D-mannose + NADP+ <=> GDP-4-dehydro-6-deoxy-D-mannose + NADPH + H+ (R03399, EC 1.1.1.281). Catalysed by GDP-4-dehydro-6-deoxy-D-mannose reductase: GBP346_A3422.

GDP-6-deoxy-Tal biosynthesis, GDP-Man => GDP-6-deoxy-Tal (module M01019, complete in this genome):
1) GDP-mannose <=> GDP-4-dehydro-6-deoxy-D-mannose. Reaction R00888 (gmd), as in step 1 of module M01018.
2) GDP-4-dehydro-6-deoxy-D-mannose <=> GDP-6-deoxy-D-talose. GDP-6-deoxy-D-talose + NAD+ <=> GDP-4-dehydro-6-deoxy-D-mannose + NADH + H+ (R03396, EC 1.1.1.135). Catalysed by GDP-6-deoxy-D-talose 4-dehydrogenase: GBP346_B1715. Alternatively: GDP-6-deoxy-D-talose + NADP+ <=> GDP-4-dehydro-6-deoxy-D-mannose + NADPH + H+ (R03398, EC 1.1.1.135). Catalysed by GDP-6-deoxy-D-talose 4-dehydrogenase: GBP346_B1715.

Glutathione biosynthesis, glutamate => glutathione (module M00118, complete in this genome):
1) L-Glutamate <=> gamma-L-Glutamyl-L-cysteine. ATP + L-Glutamate + L-Cysteine <=> ADP + Orthophosphate + gamma-L-Glutamyl-L-cysteine (R00894, EC 6.3.2.2). Catalysed by glutamate---cysteine ligase: gshA_1 (GBP346_A0037), gshA_2 (GBP346_A0399); glutamate---cysteine ligase / carboxylate-amine ligase: GBP346_A4189.
2) gamma-L-Glutamyl-L-cysteine <=> Glutathione. ATP + gamma-L-Glutamyl-L-cysteine + Glycine <=> ADP + Orthophosphate + Glutathione (R00497, EC 6.3.2.3). Catalysed by glutathione synthase: gshB (GBP346_A0400).

Anthranilate degradation, anthranilate => catechol (module M00637, complete in this genome):
1) Anthranilate <=> Catechol. Anthranilate + Oxygen + NADH + H+ <=> Catechol + Ammonia + CO2 + NAD+ (R00823, EC 1.14.12.1). Catalysed by anthranilate 1,2-dioxygenase large subunit: GBP346_A0961, GBP346_B2003; anthranilate 1,2-dioxygenase small subunit: GBP346_A0962, GBP346_B2002; anthranilate 1,2-dioxygenase ferredoxin component: GBP346_B2001; anthranilate 1,2-dioxygenase ferredoxin reductase component: GBP346_B2000. Alternatively: Anthranilate + Oxygen + NADPH + H+ <=> Catechol + Ammonia + CO2 + NADP+ (R00825, EC 1.14.12.1). Catalysed by anthranilate 1,2-dioxygenase large subunit: GBP346_A0961, GBP346_B2003; anthranilate 1,2-dioxygenase small subunit: GBP346_A0962, GBP346_B2002; anthranilate 1,2-dioxygenase ferredoxin component: GBP346_B2001; anthranilate 1,2-dioxygenase ferredoxin reductase component: GBP346_B2000.
